One subsystem of AGORA 1.03 Fusobacterium nucleatum subsp. animalis D11, a genome-scale metabolic model of Fusobacterium nucleatum subsp. animalis D11: 16 reactions and 7 genes.

reaction | equation | compartment | EC | gene rule | PMID
3-aminobutyryl-CoA ammonia-lyase | L-3-Aminobutyryl-CoA + H+ → crotonoyl-CoA(4-) + Ammonium | cytosol | - | - | -
6-Amino-2-oxohexanoate cyclation | 6-amino-2-oxohexanoic acid ⇌ 1-piperideine-2-carboxylate + H2O | cytosol | - | - | -
N-acetyl-L,L-diaminopimelate deacetylase | H2O + N6-Acetyl-LL-2,6-diaminoheptanedioate ⇌ LL-2,6-Diaminoheptanedioate + acetate | cytosol | 3.5.1.47 | 556264.3.peg.2012 or 556264.3.peg.212 or 556264.3.peg.379 | -
dihydrodipicolinate synthase | L-Aspartate 4-semialdehyde + pyruvate → 2,3-Dihydrodipicolinate + 2 H2O + H+ | cytosol | - | - | -
dihydrodipicolinate reductase (NADPH) | 2,3-Dihydrodipicolinate + H+ + NADPH → NADP+ + 2,3,4,5-Tetrahydrodipicolinate | cytosol | 1.3.1.26 | - | -
2,3,4,5-Tetrahydrodipicolinate conversion to L-2-Amino-6-oxopimelate (spontaneous) | H2O + H+ + 2,3,4,5-Tetrahydrodipicolinate → L-2-Amino-6-oxopimelate | cytosol | - | - | -
L-2-Amino-6-oxopimelate conversion to 2,3,4,5-Tetrahydrodipicolinate (spontaneous) | L-2-Amino-6-oxopimelate → H2O + H+ + 2,3,4,5-Tetrahydrodipicolinate | cytosol | - | - | -
Lysine 2,3-aminomutase (EC 5.4.3.2) | L-lysinium(1+) ⇌ (3S)-3,6-Diaminohexanoate | cytosol | 5.4.3.2 | 556264.3.peg.525 | -
(3S)-3,6-Diaminohexanoate 5,6-aminomutase | (3S)-3,6-Diaminohexanoate ⇌ (3S,5S)-3,5-Diaminocaproate | cytosol | - | 556264.3.peg.528 and 556264.3.peg.529 | -
L-3,5-diaminohexanoate dehydrogenase | (3S,5S)-3,5-Diaminocaproate + H2O + NAD+ ⇌ 3-keto-5-aminohexanoate + 2 H+ + NADH + Ammonium | cytosol | - | - | -
lysine decarboxylase | H+ + L-lysinium(1+) → 1,5-Diaminopentane + CO2 | cytosol | 4.1.1.18 | 556264.3.peg.326 | -
Cadaverine aminotranferase | 1,5-Diaminopentane + 2-Oxoglutarate → L-glutamate(1-) + H2O + H+ + Piperideine | cytosol | - | - | -
5-aminopentanoate:2-oxoglutarate aminotransferase | 5-Aminopentanoate + 2-Oxoglutarate ⇌ L-glutamate(1-) + 5-Oxopentanoate | cytosol | 2.6.1.48 | - | -
glutarate-semialdehyde:NAD+ oxidoreductase | H2O + NAD+ + 5-Oxopentanoate ⇌ Glutarate + 2 H+ + NADH | cytosol | 1.2.1.20 | - | -
glutaryl-CoA synthetase | ATP + CoA + Glutarate → ADP + glutaryl-CoA(5-) + phosphate | cytosol | 6.2.1.6 | - | -
Piperideine dehydrogenase | 2 H2O + NAD+ + Piperideine → 5-Aminopentanoate + H+ + NADH | cytosol | 1.5.1 | - | -

Genes: 556264.3.peg.528, 556264.3.peg.529, 556264.3.peg.2012, 556264.3.peg.212, 556264.3.peg.379, 556264.3.peg.525, 556264.3.peg.326

Subsystem: Lysine metabolism